glucosinolate biosynthesis from pentahomomethionine in Nostoc punctiforme
Subsystem of Nostoc-punctiforme (paromita98/RECONSTRUCTION-OF-GENOME-SCALE-METABOLIC-MODEL), a genome-scale metabolic model of Nostoc punctiforme. It holds 7 reactions and 1 gene.

reaction | equation | compartment | EC | gene rule | PMID
rxn00566_c0: L-Cysteine hydrogen-sulfide-lyase (deaminating; pyruvate-forming) | H2O + L-Cysteine => H+ + Pyruvate + NH3 + H2S | cytosol | 4.4.1.1, 4.2.1.15 | NC_010628_1_7942964_7941672 | -
rxn01735_c0: L-Cystine L-Cysteine-lyase (deaminating) | H2O + L-Cystine <=> Pyruvate + NH3 + Thiocysteine | cytosol | 4.4.1.1, 4.2.1.15 | NC_010628_1_7942964_7941672 | -
rxn00950_c0: Cystathionine L-homocysteine-lyase (deaminating) | H2O + Cystathionine => Pyruvate + NH3 + Homocysteine | cytosol | 4.4.1.13, 4.4.1.6, 4.4.1.8 | - | -
rxn03379_c0: Selenocystathionine L-homocysteine-lyase (deaminating) | H2O + Selenocystathionine => Pyruvate + NH3 + Selenohomocysteine | cytosol | 4.4.1.13, 4.4.1.6, 4.4.1.8 | - | -
rxn06282_c0: S-Alkyl-L-cysteine alkylthiol-lyase (deaminating) | H2O + H+ + S-Alkyl-L-cysteine => Pyruvate + NH3 + Alkyl thiol | cytosol | 4.4.1.13, 4.4.1.6, 4.4.1.8 | - | -
rxn06404_c0: RS-CH2-CH(NH3+)COO- thiol-lyase (deaminating) | H2O + H+ + S-Aryl-L-cysteine => Pyruvate + NH3 + RSH | cytosol | 4.4.1.13, 4.4.1.6, 4.4.1.8 | - | -
rxn15166_c0: L-cystathionine L-homocysteine-lyase (deaminating; pyruvate-forming) | H2O + (2R)-2-azaniumyl-4-{[(2R)-2-azaniumyl-2-carboxylatoethyl]sulfanyl}butanoate => Pyruvate + NH3 + Homocysteine | cytosol | 4.4.1.13, 4.4.1.6, 4.4.1.8 | - | -